S91_minglc_871_04-11-2021 (andreas-wagner-uzh/community-assembly-2022): Retinol metabolism
Organism: an organism or community that the file does not name
3 reactions.
The model file names no subsystems; reactions are grouped by the subsystem or pathway that their identifiers have in BiGG, VMH, KEGG or MetaCyc, so a group may be only a fragment of its pathway.

1. Retinyl-palmitate palmitohydrolase
   H2O + Retinol palmitate => hdca + Retinol  (cytosol)

2. 11-cis-Retinol:NAD+ oxidoreductase
   NAD + 11-cis-Retinol <=> NADH + H+ + 11-cis-Retinal  (cytosol)

3. 11-cis-retinol: NADP+ oxidoreductase
   NADP + 11-cis-Retinol <=> NADPH + H+ + 11-cis-Retinal  (cytosol)